De Novo Triacylglycerol Biosynthesis TG(14:1(9Z)/14:1(9Z)/18:0) (SMP0064341, PW065351)

Organism: Mus musculus
Category: Metabolic

Summary:
A triglyceride (TG, triacylglycerol, TAG, or triacylglyceride) is an ester derived from glycerol and three fatty acids. Triglycerides are the main constituents of body fat in humans and other animals, as well as vegetable fat. They are also present in the blood to enable the bidirectional transference of adipose fat and blood glucose from the liver, and are a major component of human skin oils (Wikipedia). De novo biosynthesis of triglycerides is also known as the phosphatidic acid pathway, and it is mainly associated with the liver and adipose tissue. All membrane-localized enzymes are coloured dark green in the image. First, dihydroxyacetone phosphate (or glycerone phosphate) from glycolysis is used by the cytosolic enzyme glycerol-3-phosphate dehydrogenase [NAD(+)] to synthesize sn-glycerol 3-phosphate. Second, the mitochondrial outer membrane enzyme glycerol-3-phosphate acyltransferase esterifies an acyl-group to the sn-1 position of sn-glycerol 3-phosphate to form 1-acyl-sn-glycerol 3-phosphate (lysophosphatidic acid or LPA). The next three steps are localized to the endoplasmic reticulum membrane. The enzyme 1-acyl-sn-glycerol-3-phosphate acyltransferase converts LPA into phosphatidic acid (1,2-diacyl-sn-glycerol 3-phosphate) by esterifying an acyl-group to the sn-2 position of the glycerol backbone. Next, magnesium-dependent phosphatidate phosphatase catalyzes the conversion of phosphatidic acid into diacylglycerol. Last, the enzyme diacylglycerol O-acyltransferase synthesizes triacylglycerol from diacylglycerol and a fatty acyl-CoA.

Steps:
1. NADH + Dihydroxyacetone phosphate + Hydrogen Ion => NAD + Glycerol 3-phosphate; enzyme: Glycerol-3-phosphate dehydrogenase [NAD(+)], cytoplasmic (Gpd1)
2. Myristoleoyl-CoA + Glycerol 3-phosphate => Coenzyme A + LPA(14:1(9Z)/0:0); enzyme: Glycerol-3-phosphate acyltransferase 1, mitochondrial (Gpam)
3. Transport: LPA(14:1(9Z)/0:0) [Mitochondrial Outer Membrane] => LPA(14:1(9Z)/0:0) [Endoplasmic Reticulum Membrane]
4. Myristoleoyl-CoA + LPA(14:1(9Z)/0:0) => Coenzyme A + PA(14:1(9Z)/14:1(9Z)); enzyme: 1-acyl-sn-glycerol-3-phosphate acyltransferase beta (Agpat2)
5. Water + PA(14:1(9Z)/14:1(9Z)) => DG(14:1(9Z)/14:1(9Z)/0:0) + Phosphate; enzyme: Phosphatidate phosphatase LPIN1 (Lpin1)
6. Stearoyl-CoA + DG(14:1(9Z)/14:1(9Z)/0:0) => Coenzyme A + TG(14:1(9Z)/14:1(9Z)/18:0); enzyme: Diacylglycerol O-acyltransferase 1 (Dgat1)

Linked pathways:
Glycolysis via Dihydroxyacetone phosphate

Proteins:
Diacylglycerol O-acyltransferase 1 (Dgat1, Q9Z2A7); Glycerol-3-phosphate acyltransferase 1, mitochondrial (Gpam, Q61586); Phosphatidate phosphatase LPIN1 (Lpin1, Q91ZP3); 1-acyl-sn-glycerol-3-phosphate acyltransferase beta (Agpat2, Q8K3K7); Glycerol-3-phosphate dehydrogenase [NAD(+)], cytoplasmic (Gpd1, P13707)

Metabolites:
Coenzyme A; DG(14:1(9Z)/14:1(9Z)/0:0); Dihydroxyacetone phosphate; Glycerol 3-phosphate; Hydrogen Ion; LPA(14:1(9Z)/0:0); Myristoleoyl-CoA; NAD; NADH; PA(14:1(9Z)/14:1(9Z)); Phosphate; Stearoyl-CoA; TG(14:1(9Z)/14:1(9Z)/18:0); Water